A KEGG organism pathway
Organism: Achromobacter sp. 77 (Prokaryotes > Bacteria > Betaproteobacteria > Achromobacter)
Derived from the reference map by orthology, which does not show that the pathway is active here.
Only part of this genome's gene assignments is listed here.

Reactions
Urea => Urea-1-carboxylate. ATP + Urea + HCO3- <=> ADP + Orthophosphate + Urea-1-carboxylate (R00774, EC 6.3.4.6). Catalysed by urea/guanidine carboxylase: uca (H4P35_20885).
Urea-1-carboxylate => CO2. Urea-1-carboxylate + H2O <=> 2 CO2 + 2 Ammonia (R00005, EC 3.5.1.54). Catalysed by allophanate hydrolase: atzF (H4P35_20890).
1-Carboxybiuret => Urea-1,3-dicarboxylate. 1-Carboxybiuret + H2O <=> Urea-1,3-dicarboxylate + Ammonia (R12333, EC 3.5.1.131). Catalysed by 1-carboxybiuret hydrolase: H4P35_17860.
ATP + Guanidine + HCO3- <=> ADP + Orthophosphate + Carboxyguanidine (R13626, EC 6.3.4.26). Catalysed by urea/guanidine carboxylase: uca.

Name of this pathway: Atrazine degradation - Achromobacter sp. 77
KEGG pathway acho00791
Class: Metabolism > Xenobiotics biodegradation and metabolism
